1236608.7 (emmamglass/PATHGENN): Fructose and mannose metabolism
Organism: Moraxella catarrhalis BBH18
5 reactions and 5 genes.
The model file names no subsystems; reactions are grouped by the subsystem or pathway that their identifiers have in BiGG, VMH, KEGG or MetaCyc, so a group may be only a fragment of its pathway.
The model names genes by KEGG entries, such as bid:Bind_3797. These are probably homologs, not this organism's own genes.

reaction | equation | compartment | EC | gene rule | PMID
rxn00629_c: D-Mannitol:NAD+ 2-oxidoreductase | D-Mannitol + NAD <=> NADH + H+ + D-Fructose | cytosol | 1.1.1.11, 1.1.1.124, 1.1.1.138 | bid:Bind_3797 | -
rxn32658_c: ATP:D-fructose 6-phosphotransferase | D-Fructose + ATP <=> 6-O-phosphonato-beta-D-fructofuranose + ADP + H+ | cytosol | 2.7.1.1, 2.7.1.4 | bme:BMEI1779 | -
rxn32754_c: D-Mannose 6-phosphate 1,6-phosphomutase | D-Mannose1-phosphate <=> D-mannose-6-phosphate | cytosol | 5.4.2.8 | mct:MCR_1842 | -
rxn33633_c: Mannose-1-Phosphate Guanylyltransferase | GTP + D-Mannose1-phosphate => GDP-mannose + PPi | cytosol | 2.7.7.13 | nja:NSJP_0212 | -
rxn38459_c: D-Fructose 1-phosphate D-glyceraldehyde-3-phosphate-lyase | D-fructose-1-phosphate <=> D-Glyceraldehyde + Glycerone-phosphate | cytosol | 4.1.2.13 | mct:MCR_1028 | -

Genes: bme:BMEI1779, bid:Bind_3797, mct:MCR_1842, nja:NSJP_0212, mct:MCR_1028